Starch and sucrose metabolism in an organism or community that the file does not name
Subsystem of SRR9222138.asm1 (Gibbons-Lab/2021_microbiome_course_data), a genome-scale metabolic model of an organism or community that the file does not name. It holds 11 reactions and 7 genes.
The model file names no subsystems; reactions are grouped by the subsystem or pathway that their identifiers have in BiGG, VMH, KEGG or MetaCyc, so a group may be only a fragment of its pathway.

1. Beta-glucosidase, EC 3.2.1.21, 3.2.1.74
   Cellobiose + H2O ⇌ 2 D-Glucose  (cytosol)
   Genes: k141_54_9 or k141_68_23

2. Maltose 6  phosphate glucosidase, EC 3.2.1.122
   H2O + Maltose 6'-phosphate ⇌ D-Glucose 6-phosphate + D-Glucose  (cytosol)

3. Beta-glucoside kinase
   ATP + Cellobiose + H2O → ADP + D-Glucose 6-phosphate + D-Glucose + H+  (cytosol)
   Genes: k141_19_22

4. RXN-12960
   ATP + Maltose ⇌ ADP + H+ + Alpha-maltose 1-phosphate  (cytosol)
   Genes: k141_17_31

5. Maltosyltransferase  4 units specific
   2 Alpha-maltose 1-phosphate → Glycogen 4 units linear glucan + 2 Phosphate  (cytosol)

6. 1 4 alpha glucan branching enzyme  glyg4n   bglyg4n
   Glycogen 4 units linear glucan → Branching glycogen 4 units  (cytosol)

7. Glycogen debranching enzyme  bglyg4n   glyg4n
   Branching glycogen 4 units → Glycogen 4 units linear glucan  (cytosol)
   Genes: k141_20_17

8. Isoamylase
   Branching glycogen 4 units + H2O → Maltotetraose  (cytosol)
   Genes: k141_20_17

9. Alpha glucosidase, EC 3.2.1.20
   H2O + Maltose → 2 D-Glucose  (cytosol)
   Genes: k141_17_31

10. MNXR86162
   Maltose + Phosphate → H2O + Maltose 6'-phosphate  (cytosol)
   Genes: k141_124_124

11. PGMT_2
   Beta D Glucose 1 phosphate → D-Glucose 6-phosphate  (cytosol)
   Genes: k141_30_9

Genes: k141_54_9, k141_68_23, k141_19_22, k141_20_17, k141_17_31, k141_124_124, k141_30_9